Cardiolipin Biosynthesis CL(16:1(9Z)/22:5(4Z,7Z,10Z,13Z,16Z)/16:1(9Z)/22:6(4Z,7Z,10Z,13Z,16Z,19Z)) (SMP0069258, PW070271)

Organism: Mus musculus
Category: Metabolic

Summary:
Cardiolipin (CL) is an important component of the inner mitochondrial membrane where it constitutes about 20% of the total lipid composition. It is essential for the optimal function of numerous enzymes that are involved in mitochondrial energy metabolism (Wikipedia). Cardiolipin biosynthesis occurs mainly in the mitochondria, but there also exists an alternative synthesis route for CDP-diacylglycerol that takes place in the endoplasmic reticulum. This second route may supplement this pathway. All membrane-localized enzymes are coloured dark green in the image. First, dihydroxyacetone phosphate (or glycerone phosphate) from glycolysis is used by the cytosolic enzyme glycerol-3-phosphate dehydrogenase [NAD(+)] to synthesize sn-glycerol 3-phosphate. Second, the mitochondrial outer membrane enzyme glycerol-3-phosphate acyltransferase esterifies an acyl-group to the sn-1 position of sn-glycerol 3-phosphate to form 1-acyl-sn-glycerol 3-phosphate (lysophosphatidic acid or LPA). Third, the enzyme 1-acyl-sn-glycerol-3-phosphate acyltransferase converts LPA into phosphatidic acid (PA or 1,2-diacyl-sn-glycerol 3-phosphate) by esterifying an acyl-group to the sn-2 position of the glycerol backbone. PA is then transferred to the inner mitochondrial membrane to continue cardiolipin synthesis. Fourth, magnesium-dependent phosphatidate cytidylyltransferase catalyzes the conversion of PA into CDP-diacylglycerol. Fifth, CDP-diacylglycerol--glycerol-3-phosphate 3-phosphatidyltransferase synthesizes phosphatidylglycerophosphate (PGP). Sixth, phosphatidylglycerophosphatase and protein-tyrosine phosphatase dephosphorylates PGP to form phosphatidylglycerol (PG). Last, cardiolipin synthase catalyzes the synthesis of cardiolipin by transferring a phosphatidyl group from a second CDP-diacylglycerol to PG. It requires a divalent metal cation cofactor.

Proteins:
Glycerol-3-phosphate acyltransferase 1, mitochondrial (Gpam, Q61586); Phosphatidylglycerophosphatase and protein-tyrosine phosphatase 1 (Ptpmt1, Q66GT5); CDP-diacylglycerol--glycerol-3-phosphate 3-phosphatidyltransferase, mitochondrial (Pgs1, Q8BHF7); Phosphatidate cytidylyltransferase 2 (Cds2, Q99L43); 1-acyl-sn-glycerol-3-phosphate acyltransferase epsilon (Agpat5, Q9D1E8); Cardiolipin synthase (CMP-forming) (Crls1, Q80ZM8); Glycerol-3-phosphate dehydrogenase [NAD(+)], cytoplasmic (Gpd1, P13707)

Metabolites:
CDP-DG(16:1(9Z)/22:5(4Z,7Z,10Z,13Z,16Z)); CDP-DG(16:1(9Z)/22:6(4Z,7Z,10Z,13Z,16Z,19Z)); CL(16:1(9Z)/22:5(4Z,7Z,10Z,13Z,16Z)/16:1(9Z)/22:6(4Z,7Z,10Z,13Z,16Z,19Z)); Coenzyme A; Cytidine monophosphate; Cytidine triphosphate; Dihydroxyacetone phosphate; Glycerol 3-phosphate; Hydrogen Ion; LPA(16:1(9Z)/0:0); NAD; NADH; Osbondoyl-CoA; PA(16:1(9Z)/22:5(4Z,7Z,10Z,13Z,16Z)); PG(16:1(9Z)/22:5(4Z,7Z,10Z,13Z,16Z)); PGP(16:1(9Z)/22:5(4Z,7Z,10Z,13Z,16Z)); Palmitoleyl-CoA; Phosphate; Pyrophosphate; Water

Steps:
1. NADH + Dihydroxyacetone phosphate + Hydrogen Ion => NAD + Glycerol 3-phosphate; catalyst: Glycerol-3-phosphate dehydrogenase [NAD(+)], cytoplasmic (Gpd1)
2. Palmitoleyl-CoA + Glycerol 3-phosphate => Coenzyme A + LPA(16:1(9Z)/0:0); catalyst: Glycerol-3-phosphate acyltransferase 1, mitochondrial (Gpam)
3. Osbondoyl-CoA + LPA(16:1(9Z)/0:0) => PA(16:1(9Z)/22:5(4Z,7Z,10Z,13Z,16Z)) + Coenzyme A; catalyst: 1-acyl-sn-glycerol-3-phosphate acyltransferase epsilon (Agpat5)
4. Transport: PA(16:1(9Z)/22:5(4Z,7Z,10Z,13Z,16Z)) [Mitochondrial Outer Membrane] => PA(16:1(9Z)/22:5(4Z,7Z,10Z,13Z,16Z)) [Mitochondrial Inner Membrane]
5. PA(16:1(9Z)/22:5(4Z,7Z,10Z,13Z,16Z)) + Cytidine triphosphate => Pyrophosphate + CDP-DG(16:1(9Z)/22:5(4Z,7Z,10Z,13Z,16Z)); catalyst: Phosphatidate cytidylyltransferase 2 (Cds2); EC 2.7.7.41
6. Glycerol 3-phosphate + CDP-DG(16:1(9Z)/22:5(4Z,7Z,10Z,13Z,16Z)) => Cytidine monophosphate + PGP(16:1(9Z)/22:5(4Z,7Z,10Z,13Z,16Z)); catalyst: CDP-diacylglycerol--glycerol-3-phosphate 3-phosphatidyltransferase, mitochondrial (Pgs1); EC 2.7.8.5
7. PGP(16:1(9Z)/22:5(4Z,7Z,10Z,13Z,16Z)) + Water => PG(16:1(9Z)/22:5(4Z,7Z,10Z,13Z,16Z)) + Phosphate; catalyst: Phosphatidylglycerophosphatase and protein-tyrosine phosphatase 1 (Ptpmt1)
8. CDP-DG(16:1(9Z)/22:6(4Z,7Z,10Z,13Z,16Z,19Z)) + PG(16:1(9Z)/22:5(4Z,7Z,10Z,13Z,16Z)) => Cytidine monophosphate + CL(16:1(9Z)/22:5(4Z,7Z,10Z,13Z,16Z)/16:1(9Z)/22:6(4Z,7Z,10Z,13Z,16Z,19Z)); catalyst: Cardiolipin synthase (CMP-forming) (Crls1)

Linked pathways:
Glycolysis via Dihydroxyacetone phosphate